One subsystem of MegaModel for ASV00002 from 166 GCFs (ModelSEED/ProjectNotebooks), a genome-scale metabolic model of an organism or community that the file does not name: 52 reactions and 54 genes.
The model file names no subsystems; reactions are grouped by the subsystem or pathway that their identifiers have in BiGG, VMH, KEGG or MetaCyc, so a group may be only a fragment of its pathway.

1. Adenylate Kinase, EC 2.7.4.3
   AMP + ATP <=> 2 ADP  (cytosol)
   Genes: 565659.3.1373_17.peg
   Rhea 12976; KEGG R00127; MetaNetX MNXR95450

2. Adentylate Kinase (GTP), EC 2.7.4.10, 2.7.4.4
   AMP + GTP <=> GDP + ADP  (cytosol)
   Genes: 565659.3.1373_17.peg
   MetaNetX MNXR95452

3. Adenylate Cyclase, EC 4.6.1.1
   ATP => 3,5-cyclic AMP(1-) + Diphosphate  (cytosol)
   Genes: EFSG_RS14395 or WP_002309980.1 or EFSG_RS14395 or WP_002309980.1 or WP_002309628.1
   Rhea 15392; KEGG R00089; MetaNetX MNXR95444

4. ADPribose Diphosphatase, EC 3.6.1.13
   ADPribose + H2O => alpha-D-Ribose 5-phosphate + AMP + 2 H+  (cytosol)
   Genes: EFSG_RS13840 or WP_002334953.1 or EFSG_RS06395
   MetaNetX MNXR95480

5. Cytidine Deaminase, EC 3.5.4.5
   Cytidine + H2O + H+ => Uridine + Ammonium  (cytosol)
   Genes: EFSG_RS12565 or WP_002309691.1 or WP_002309848.1 or EFSG_RS13770 or EFSG_RS15895
   Rhea 16072; KEGG R01878; MetaNetX MNXR97039

6. Pyrimidine-Nucleoside Phosphorylase (Uracil), EC 2.4.2.2, 2.4.2.3
   phosphate + Uridine <=> alpha-D-Ribose 1-phosphate + uracil  (cytosol)
   Genes: EFSG_RS13780 or WP_002309849.1
   Rhea 24391; KEGG R01876; MetaNetX MNXR103377

7. Purine-Nucleoside Phosphorylase (Adenosine), EC 2.4.2.1
   Adenosine + phosphate <=> Adenine + alpha-D-Ribose 1-phosphate  (cytosol)
   Genes: EFSG_RS13740 or EFSG_RS13735 or WP_002291120.1 or WP_002309845.1
   Rhea 27645; KEGG R01561; MetaNetX MNXR103343

8. adenine deaminase, EC 3.5.4.2
   Adenine + H2O + H+ => Hypoxanthine + Ammonium  (cytosol)
   Genes: WP_002343940.1 or EFSG_RS14210
   Rhea 23691; KEGG R01244; MetaNetX MNXR95443

9. Hypoxanthine Phosphoribosyltransferase (Hypoxanthine), EC 2.4.2.8
   Hypoxanthine + 5-Phospho-alpha-D-ribose 1-diphosphate => IMP + Diphosphate  (cytosol)
   Genes: EFSG_RS16700
   Rhea 17976; KEGG R01132; MetaNetX MNXR100752

10. Purine-Nucleoside Phosphorylase (Inosine), EC 2.4.2.1, 2.4.2.15
   Inosine + phosphate <=> Hypoxanthine + alpha-D-Ribose 1-phosphate  (cytosol)
   Genes: EFSG_RS13735 or EFSG_RS13740 or WP_002309845.1 or WP_002291120.1
   Rhea 27649; KEGG R01863; MetaNetX MNXR103347

11. Purine-Nucleoside Phosphorylase (Deoxyinosine), EC 2.4.2.1, 2.4.2.4
   Deoxyinosine + phosphate <=> 2-Deoxy-D-ribose 1-phosphate + Hypoxanthine  (cytosol)
   Genes: EFSG_RS13735 or EFSG_RS13740 or WP_002291120.1 or WP_002309845.1
   Rhea 27753; KEGG R02748; MetaNetX MNXR103348

12. Deoxyuridine Phosphorylase, EC 2.4.2.1, 2.4.2.2, 2.4.2.3, 2.4.2.4
   Deoxyuridine + phosphate <=> 2-Deoxy-D-ribose 1-phosphate + uracil  (cytosol)
   Genes: EFSG_RS13735 or EFSG_RS13740 or EFSG_RS13780 or WP_002309849.1 or WP_002309845.1 or WP_002291120.1
   Rhea 22827; KEGG R02484; MetaNetX MNXR97818

13. Purine-Nucleoside Phosphorylase (Deoxyadenosine), EC 2.4.2.1
   2-deoxyadenosine + phosphate <=> 2-Deoxy-D-ribose 1-phosphate + Adenine  (cytosol)
   Genes: EFSG_RS13740 or EFSG_RS13735 or WP_002309845.1 or WP_002291120.1
   Rhea 27745; KEGG R02557; MetaNetX MNXR103344

14. Purine-Nucleoside Phosphorylase (Deoxyguanosine), EC 2.4.2.1, 2.4.2.4
   Deoxyguanosine + phosphate <=> 2-Deoxy-D-ribose 1-phosphate + Guanine  (cytosol)
   Genes: EFSG_RS13735 or EFSG_RS13740 or WP_002291120.1 or WP_002309845.1
   Rhea 27741; KEGG R01969; MetaNetX MNXR103346

15. Guanine Phosphoribosyltransferase, EC 2.4.2.22, 2.4.2.7, 2.4.2.8
   Guanine + 5-Phospho-alpha-D-ribose 1-diphosphate => GMP + Diphosphate  (cytosol)
   Genes: EFSG_RS16700
   Rhea 25427; KEGG R01229; MetaNetX MNXR100409

16. Guanylate Kinase (GMP:ATP), EC 2.7.4.8
   ATP + GMP <=> ADP + GDP  (cytosol)
   Genes: WP_002310431.1 or EFSG_RS10620 or WP_025476929.1 or EFSG_RS16830 or EFSG_RS16830 or WP_025476929.1 or EFSG_RS10620 or WP_002310431.1
   Rhea 20783; KEGG R00332; MetaNetX MNXR100144

17. Purine-Nucleoside Phosphorylase (Guanosine), EC 2.4.2.1, 2.4.2.15
   Guanosine + phosphate <=> Guanine + alpha-D-Ribose 1-phosphate  (cytosol)
   Genes: EFSG_RS13740 or EFSG_RS13735 or WP_002291120.1 or WP_002309845.1
   Rhea 13236; KEGG R02147; MetaNetX MNXR103345

18. Purine-Nucleoside Phosphorylase (Xanthosine), EC 2.4.2.-, 2.4.2.1
   xanthosine + phosphate <=> Xanthine + alpha-D-Ribose 1-phosphate  (cytosol)
   Genes: EFSG_RS13740 or EFSG_RS13735 or WP_002309845.1 or WP_002291120.1
   Rhea 27641; KEGG R02297; MetaNetX MNXR103349

19. xanthine phosphoribosyltransferase, EC 2.4.2.22, 2.4.2.8
   5-Phospho-alpha-D-ribose 1-diphosphate + Xanthine => Diphosphate + Xanthosine 5-phosphate  (cytosol)
   Genes: EFSG_RS16700 or WP_002292242.1 or EFSG_RS11705
   KEGG R02142; MetaNetX MNXR105243

20. Adenine Phosphoribosyltransferase, EC 2.4.2.7, 2.4.2.8
   5-Phospho-alpha-D-ribose 1-diphosphate + Adenine => AMP + Diphosphate  (cytosol)
   Genes: EFSG_RS11200 or WP_002295813.1
   Rhea 16612; KEGG R00190; MetaNetX MNXR95482

21. uracil phosphoribosyltransferase, EC 2.4.2.9
   5-Phospho-alpha-D-ribose 1-diphosphate + uracil => Diphosphate + UMP  (cytosol)
   Genes: EFSG_RS10995 and (EFSG_RS10995 or WP_002291540.1 or WP_002291784.1 or EFSG_RS15045)
   KEGG R00966; MetaNetX MNXR105142

22. Uridine Kinase (ATP:Uridine), EC 2.7.1.213, 2.7.1.48
   ATP + Uridine => ADP + H+ + UMP  (cytosol)
   Genes: EFSG_RS13070 or WP_002289751.1
   KEGG R00964; MetaNetX MNXR105162

23. uridine kinase (GTP:Uridine), EC 2.7.1.48
   GTP + Uridine => GDP + H+ + UMP  (cytosol)
   Genes: EFSG_RS13070 or WP_002289751.1
   KEGG R00968; MetaNetX MNXR105163

24. ATPcytidine 5-Phosphotransferase, EC 2.7.1.213, 2.7.1.48
   ATP + Cytidine => ADP + CMP + H+  (cytosol)
   Genes: EFSG_RS13070 or WP_002289751.1
   Rhea 24677; KEGG R00513; MetaNetX MNXR97041

25. cytidine kinase (GTP), EC 2.7.1.213, 2.7.1.48
   Cytidine + GTP => CMP + GDP + H+  (cytosol)
   Genes: EFSG_RS13070 or WP_002289751.1
   Rhea 28165; KEGG R00517; MetaNetX MNXR97042

26. Cytidylate Kinase (CMP), EC 2.7.4.14, 2.7.4.25
   ATP + CMP <=> ADP + CDP  (cytosol)
   Genes: EFSG_RS12125 or WP_002309595.1
   Rhea 11603; KEGG R00512; MetaNetX MNXR97047

27. Nucleoside-Diphosphate Kinase (ATP:CDP), EC 2.7.4.6
   ATP + CDP <=> ADP + CTP  (cytosol)
   Genes: EFSG_RS06865 or WP_002308328.1
   Rhea 25240; KEGG R00570; MetaNetX MNXR101936

28. ribonucleoside-triphosphate reductase (CTP), EC 1.17.4.2
   CTP + Reduced thioredoxin => dCTP + H2O + Oxidized thioredoxin  (cytosol)
   Genes: EFSG_RS15740
   KEGG R02022; MetaNetX MNXR104076

29. Nucleoside-Diphosphate Kinase (ATP:dCDP), EC 2.7.4.6
   ATP + dCDP <=> ADP + dCTP  (cytosol)
   Genes: EFSG_RS06865 or WP_002308328.1
   Rhea 27681; KEGG R02326; MetaNetX MNXR101939

30. Ribonucleoside-Diphosphate Reductase (CDP), EC 1.17.4.1
   CDP + Reduced thioredoxin => dCDP + H2O + Oxidized thioredoxin  (cytosol)
   Genes: EFSG_RS14620 and EFSG_RS06955 and EFSG_RS14625
   KEGG R02024; MetaNetX MNXR104064

31. Cytidylate Kinase (dCMP), EC 2.7.4.13, 2.7.4.14, 2.7.4.25
   dCMP + ATP <=> ADP + dCDP  (cytosol)
   Genes: WP_002309595.1 or EFSG_RS12125
   Rhea 25097; KEGG R01665; MetaNetX MNXR97053

32. Deoxycytidine Deaminase, EC 3.5.4.5
   Deoxycytidine + H2O + H+ => Deoxyuridine + Ammonium  (cytosol)
   Genes: WP_002309691.1 or WP_002309848.1 or EFSG_RS13770 or EFSG_RS12565 or EFSG_RS15895
   Rhea 13436; KEGG R02485; MetaNetX MNXR97207

33. Deoxyuridine Kinase (ATP:Deoxyuridine), EC 2.7.1.145, 2.7.1.21
   ATP + Deoxyuridine => dUMP + ADP + H+  (cytosol)
   Genes: WP_002291517.1 or EFSG_RS15015
   Rhea 28209; KEGG R02099; MetaNetX MNXR97817

34. Thymidylate Synthase, EC 2.1.1.45
   dUMP + 5,10-Methylenetetrahydrofolate => 7,8-Dihydrofolate + dTMP  (cytosol)
   Genes: 565659.3.970_20.peg
   KEGG R02101; MetaNetX MNXR104889

35. DTMP Kinase, EC 2.7.4.12, 2.7.4.13, 2.7.4.9
   dTMP + ATP => ADP + dTDP  (cytosol)
   Genes: EFSG_RS15700 or WP_002292339.1
   Rhea 13520; KEGG R02094; MetaNetX MNXR97804

36. Nucleoside-Diphosphate Kinase (ATP:dTDP), EC 2.7.4.6
   ATP + dTDP <=> ADP + dTTP  (cytosol)
   Genes: EFSG_RS06865 or WP_002308328.1
   Rhea 27685; KEGG R02093; MetaNetX MNXR101937

37. Deoxyguanylate Kinase (dGMP:ATP), EC 2.7.4.12, 2.7.4.13, 2.7.4.8
   dGMP + ATP <=> ADP + dGDP  (cytosol)
   Genes: EFSG_RS16830 or WP_002310431.1 or WP_025476929.1 or EFSG_RS10620 or EFSG_RS16830 or EFSG_RS10620 or WP_025476929.1 or WP_002310431.1
   Rhea 12700; KEGG R02090; MetaNetX MNXR97320

38. Nucleoside-Diphosphate Kinase (ATP:dGDP), EC 2.7.4.6
   ATP + dGDP <=> ADP + dGTP  (cytosol)
   Genes: EFSG_RS06865 or WP_002308328.1
   Rhea 27693; KEGG R01857; MetaNetX MNXR96118

39. Nucleoside triphosphate tripolyhydrolase, EC 3.1.5.1
   dGTP + H2O => Deoxyguanosine + triphosphate(5-)  (cytosol)
   Genes: EFSG_RS07505
   MetaNetX MNXR69563

40. Nucleoside-Diphosphate Kinase (ATP:GDP), EC 2.7.4.6
   ATP + GDP <=> ADP + GTP  (cytosol)
   Genes: EFSG_RS06865 or WP_002308328.1
   Rhea 27689; KEGG R00330; MetaNetX MNXR96119

41. Nucleoside-Diphosphate Kinase (ATP:UDP), EC 2.7.4.6
   ATP + UDP <=> ADP + UTP  (cytosol)
   Genes: 565659.3.1129_16.peg
   Rhea 25101; KEGG R00156; MetaNetX MNXR101935

42. ribonucleoside-triphosphate reductase (UTP), EC 1.17.4.2
   Reduced thioredoxin + UTP => dUTP + H2O + Oxidized thioredoxin  (cytosol)
   Genes: EFSG_RS15740
   KEGG R02023; MetaNetX MNXR104079

43. DUTP Diphosphatase, EC 3.6.1.-, 3.6.1.23, 3.6.1.9
   dUTP + H2O => dUMP + H+ + Diphosphate  (cytosol)
   Genes: EFSG_RS17005 or WP_002309434.1 or EFSG_RS11455
   Rhea 10251; KEGG R02100; MetaNetX MNXR97822

44. Nucleoside-Diphosphate Kinase (ATP:dUDP), EC 2.7.4.6
   ATP + dUDP <=> ADP + dUTP  (cytosol)
   Genes: EFSG_RS06865 or WP_002308328.1
   Rhea 28585; KEGG R02331; MetaNetX MNXR101938

45. Nicotinate-Nucleotide Adenylyltransferase, EC 2.7.7.1, 2.7.7.18
   ATP + H+ + Nicotinate D-ribonucleotide => Deamino-NAD+ + Diphosphate  (cytosol)
   Genes: 565659.3.2104.peg
   Rhea 22863; KEGG R03005; MetaNetX MNXR101978

46. Ribonucleoside-Diphosphate Reductase (ADP), EC 1.17.4.1
   ADP + Reduced thioredoxin => dADP + H2O + Oxidized thioredoxin  (cytosol)
   Genes: EFSG_RS14625 and EFSG_RS14620 and EFSG_RS06955
   KEGG R02017; MetaNetX MNXR104060

47. Nucleoside-Diphosphate Kinase (ATP:dADP), EC 2.7.4.6
   ATP + dADP <=> ADP + dATP  (cytosol)
   Genes: EFSG_RS06865 or WP_002308328.1
   Rhea 27677; KEGG R01137; MetaNetX MNXR101940

48. Ribonucleoside-Diphosphate Reductase (GDP), EC 1.17.4.1
   GDP + Reduced thioredoxin => dGDP + H2O + Oxidized thioredoxin  (cytosol)
   Genes: EFSG_RS14625 and EFSG_RS06955 and EFSG_RS14620
   KEGG R02019; MetaNetX MNXR104062

49. Ribonucleoside-Diphosphate Reductase (UDP), EC 1.17.4.1
   Reduced thioredoxin + UDP => dUDP + H2O + Oxidized thioredoxin  (cytosol)
   Genes: EFSG_RS14625 and EFSG_RS14620 and EFSG_RS06955
   KEGG R02018; MetaNetX MNXR104066

50. ribonucleoside-triphosphate reductase (ATP), EC 1.17.4.2
   ATP + Reduced thioredoxin => dATP + H2O + Oxidized thioredoxin  (cytosol)
   Genes: EFSG_RS15740
   KEGG R02014; MetaNetX MNXR104070

51. ribonucleoside-triphosphate reductase (GTP), EC 1.17.4.2
   GTP + Reduced thioredoxin => dGTP + H2O + Oxidized thioredoxin  (cytosol)
   Genes: EFSG_RS15740
   KEGG R02020; MetaNetX MNXR104073

52. Thymidine Kinase (ATP:Thymidine), EC 2.7.1.145, 2.7.1.21
   Thymidine + ATP => ADP + dTMP + H+  (cytosol)
   Genes: EFSG_RS15015 or WP_002291517.1
   KEGG R01567; MetaNetX MNXR104885

Genes: WP_002343940.1, EFSG_RS14210, 565659.3.1373_17.peg, EFSG_RS14395, WP_002309980.1, WP_002309628.1, EFSG_RS13840, WP_002334953.1, EFSG_RS06395, EFSG_RS11200, WP_002295813.1, EFSG_RS12565, WP_002309691.1, WP_002309848.1, EFSG_RS13770, EFSG_RS15895, EFSG_RS13070, WP_002289751.1, EFSG_RS12125, WP_002309595.1, EFSG_RS16830, WP_002310431.1, WP_025476929.1, EFSG_RS10620, EFSG_RS15700, WP_002292339.1, WP_002291517.1, EFSG_RS15015, EFSG_RS13735, EFSG_RS13740, EFSG_RS13780, WP_002309849.1, WP_002309845.1, WP_002291120.1, EFSG_RS17005, WP_002309434.1, EFSG_RS11455, EFSG_RS16700, EFSG_RS06865, WP_002308328.1, 565659.3.1129_16.peg, 565659.3.2104.peg, EFSG_RS07505, EFSG_RS14625, EFSG_RS14620, EFSG_RS06955, EFSG_RS15740, 565659.3.970_20.peg, EFSG_RS10995, WP_002291540.1, WP_002291784.1, EFSG_RS15045, WP_002292242.1, EFSG_RS11705

Subsystem: Nucleotide Salvage Pathway